kegg:Phenylpropanoid biosynthesis in Pseudomonas putida KT2440
Subsystem of Pseudomonas putida KT2440 merged with RP_model_1_4 (brsynth/rptools), a genome-scale metabolic model of Pseudomonas putida KT2440. It holds 4 reactions and 2 genes.

reaction | equation | compartment | EC | gene rule | PMID
R31E83768 | CoA + ATP + trans-caffeate => diphosphate + AMP + caffeoyl-CoA | cytoplasm | 6.2.1.12 | Q88HK0_PSEPK | -
R6D599001 | CoA + ATP + trans-4-coumarate => diphosphate + AMP + 4-coumaroyl-CoA | cytoplasm | 6.2.1.12 | Q88HK0_PSEPK | -
RC233CDB4 | H2O + NAD(+) + (E)-coniferyl aldehyde => 2 H(+) + NADH + ferulate | cytoplasm | 1.2.1.68 | Q88CR0_PSEPK | -
R9FFE521C | CoA + ATP + ferulate => diphosphate + AMP + feruloyl-CoA | cytoplasm | 6.2.1.12, 6.2.1.34 | Q88HK0_PSEPK | -